One subsystem of Reduced_model_CF_ZeLa_P4_Bio146 (LewisLabUCSD/iCHO3K), a genome-scale metabolic model of an organism or community that the file does not name: 181 reactions and 33 genes (part 2 of 2).

- h2o + cholest-5-en-3b-yl (9z-tetradecenoate) → proton + chsterol c + 9e-tetradecenoic acid (n-c14:1) in the endoplasmic reticulum. Steryl-Ester Acylhydrolase, encoded by Lipa or Cel.
- chsterol c + cis-7-tetradecenoyl-CoA → coenzyme a + cholesterol-ester-7-tetrade in the endoplasmic reticulum. Acyl Coenzyme A:Cholesterol O-Acyltransferase, encoded by Soat1 or Soat2.
- h2o + cholesterol-ester-7-tetrade → proton + chsterol c + 7z-tetradecenoic acid in the endoplasmic reticulum. Steryl-Ester Acylhydrolase, encoded by Lipa or Cel.
- chsterol c + (5Z)-tetradecenoyl-CoA(4-) → coenzyme a + cholesterol-ester-5-tetra in the endoplasmic reticulum. Acyl Coenzyme A:Cholesterol O-Acyltransferase, encoded by Soat1 or Soat2.
- h2o + cholesterol-ester-5-tetra → proton + chsterol c + 5z-tetradecenoic acid in the endoplasmic reticulum. Steryl-Ester Acylhydrolase, encoded by Lipa or Cel.
- chsterol c + pentadecanoyl coenzyme a → coenzyme a + cholest-5-en-3b-yl (pentadecanoate) in the endoplasmic reticulum. Acyl Coenzyme A:Cholesterol O-Acyltransferase, encoded by Soat1 or Soat2.
- h2o + cholest-5-en-3b-yl (pentadecanoate) → proton + chsterol c + pentadecanoic acid in the endoplasmic reticulum. Steryl-Ester Acylhydrolase, encoded by Lipa or Cel.
- chsterol c + 7z-hexadecenoyl coenzyme a → coenzyme a + cholesterol-ester-7-hexa in the endoplasmic reticulum. Acyl Coenzyme A:Cholesterol O-Acyltransferase, encoded by Soat1 or Soat2.
- h2o + cholesterol-ester-7-hexa → proton + chsterol c + 7z-hexadecenoic acid in the endoplasmic reticulum. Steryl-Ester Acylhydrolase, encoded by Lipa or Cel.
- chsterol c + heptadecanoyl coenzyme a → coenzyme a + cholest-5-en-3b-yl (heptadecanoate) in the endoplasmic reticulum. Acyl Coenzyme A:Cholesterol O-Acyltransferase, encoded by Soat1 or Soat2.
- h2o + cholest-5-en-3b-yl (heptadecanoate) → proton + chsterol c + margaric acid in the endoplasmic reticulum. Steryl-Ester Acylhydrolase, encoded by Lipa or Cel.
- chsterol c + 10z-heptadecenoyl coenzyme a → coenzyme a + cholest-5-en-3b-yl (9z-heptadecenoate) in the endoplasmic reticulum. Acyl Coenzyme A:Cholesterol O-Acyltransferase, encoded by Soat1 or Soat2.
- h2o + cholest-5-en-3b-yl (9z-heptadecenoate) → proton + chsterol c + 10z-heptadecenoic acid in the endoplasmic reticulum. Steryl-Ester Acylhydrolase, encoded by Lipa or Cel.
- chsterol c + 9z-heptadecenoyl coenzyme a → coenzyme a + cholesterol-ester-9-heptade in the endoplasmic reticulum. Acyl Coenzyme A:Cholesterol O-Acyltransferase, encoded by Soat1 or Soat2.
- h2o + cholesterol-ester-9-heptade → proton + chsterol c + 9z-heptadecenoic acid in the endoplasmic reticulum. Steryl-Ester Acylhydrolase, encoded by Lipa or Cel.
- chsterol c + 13z-octadecenoyl coenzyme a → coenzyme a + cholesterol-ester-13-octade in the endoplasmic reticulum. Acyl Coenzyme A:Cholesterol O-Acyltransferase, encoded by Soat1 or Soat2.
- h2o + cholesterol-ester-13-octade → proton + chsterol c + 13z-octadecenoic acid in the endoplasmic reticulum. Steryl-Ester Acylhydrolase, encoded by Lipa or Cel.
- chsterol c + cis-vaccenoyl CoA → coenzyme a + cholesterol-ester-cis-vac in the endoplasmic reticulum. Acyl Coenzyme A:Cholesterol O-Acyltransferase, encoded by Soat1 or Soat2.
- h2o + cholesterol-ester-cis-vac → proton + chsterol c + vaccenic acid in the endoplasmic reticulum. Steryl-Ester Acylhydrolase, encoded by Lipa or Cel.
- chsterol c + 9e-octadecenoic acid → coenzyme a + cholesterol-ester-9-octa in the endoplasmic reticulum. Acyl Coenzyme A:Cholesterol O-Acyltransferase, encoded by Soat1 or Soat2.
- h2o + cholesterol-ester-9-octa → proton + chsterol c + elaidic acid in the endoplasmic reticulum. Steryl-Ester Acylhydrolase, encoded by Lipa or Cel.
- chsterol c + 6Z,9Z-octadecadienoyl-CoA → coenzyme a + cholesterol-ester-6,9-octa in the endoplasmic reticulum. Acyl Coenzyme A:Cholesterol O-Acyltransferase, encoded by Soat1 or Soat2.
- h2o + cholesterol-ester-6,9-octa → proton + chsterol c + linoelaidic acid (all trans c18:2) in the endoplasmic reticulum. Steryl-Ester Acylhydrolase, encoded by Lipa or Cel.
- chsterol c + nonadecanoyl coenzyme a → coenzyme a + cholest-5-en-3beta-yl nonadecanoate in the endoplasmic reticulum. Acyl Coenzyme A:Cholesterol O-Acyltransferase, encoded by Soat1 or Soat2.
- h2o + cholest-5-en-3beta-yl nonadecanoate → proton + chsterol c + nonadecanoic acid in the endoplasmic reticulum. Steryl-Ester Acylhydrolase, encoded by Lipa or Cel.
- chsterol c + arachidyl coenzyme a → coenzyme a + cholest-5-en-3beta-yl eicosanoate in the endoplasmic reticulum. Acyl Coenzyme A:Cholesterol O-Acyltransferase, encoded by Soat1 or Soat2.
- h2o + cholest-5-en-3beta-yl eicosanoate → proton + chsterol c + arachidic acid in the endoplasmic reticulum. Steryl-Ester Acylhydrolase, encoded by Lipa or Cel.
- chsterol c + 13z-eicosenoyl coenzyme a → coenzyme a + cholesterol-ester-13-eicose in the endoplasmic reticulum. Acyl Coenzyme A:Cholesterol O-Acyltransferase, encoded by Soat1 or Soat2.
- h2o + cholesterol-ester-13-eicose → proton + chsterol c + 13z-eicosenoic acid in the endoplasmic reticulum. Steryl-Ester Acylhydrolase, encoded by Lipa or Cel.
- chsterol c + 11-cis-eicosenoyl-coa → coenzyme a + cholest-5-en-3beta-yl (11z-eicosenoate) in the endoplasmic reticulum. Acyl Coenzyme A:Cholesterol O-Acyltransferase, encoded by Soat1 or Soat2.
- h2o + cholest-5-en-3beta-yl (11z-eicosenoate) → proton + chsterol c + 11-cis-eicosenoate in the endoplasmic reticulum. Steryl-Ester Acylhydrolase, encoded by Lipa or Cel.
- chsterol c + 9z-eicosenoyl coenzyme a → coenzyme a + cholesterol-ester-9-eicose in the endoplasmic reticulum. Acyl Coenzyme A:Cholesterol O-Acyltransferase, encoded by Soat1 or Soat2.
- h2o + cholesterol-ester-9-eicose → proton + chsterol c + 9z-eicosenoic acid in the endoplasmic reticulum. Steryl-Ester Acylhydrolase, encoded by Lipa or Cel.
- chsterol c + 8z,11z-eicosadienoyl coenzyme a → coenzyme a + cholesterol-ester-8,11-eico in the endoplasmic reticulum. Acyl Coenzyme A:Cholesterol O-Acyltransferase, encoded by Soat1 or Soat2.
- h2o + cholesterol-ester-8,11-eico → proton + chsterol c + 8z,11z-eicosadienoic acid in the endoplasmic reticulum. Steryl-Ester Acylhydrolase, encoded by Lipa or Cel.
- chsterol c + 5z,8z,11z-eicosatrienoyl coenzyme a → coenzyme a + cholesterol-ester-5,8,11-eico in the endoplasmic reticulum. Acyl Coenzyme A:Cholesterol O-Acyltransferase, encoded by Soat1 or Soat2.
- h2o + cholesterol-ester-5,8,11-eico → chsterol c + 5z,8z,11z-eicosatrienoic acid in the endoplasmic reticulum. Steryl-Ester Acylhydrolase, encoded by Lipa or Cel.
- chsterol c + heneicosanoyl coenzyme a → coenzyme a + cholesterol-ester-heneico in the endoplasmic reticulum. Acyl Coenzyme A:Cholesterol O-Acyltransferase, encoded by Soat1 or Soat2.
- h2o + cholesterol-ester-heneico → proton + chsterol c + heneicosanoic acid in the endoplasmic reticulum. Steryl-Ester Acylhydrolase, encoded by Lipa or Cel.
- chsterol c + docosanoyl coenzyme a → coenzyme a + cholest-5-en-3beta-yl docosanoate in the endoplasmic reticulum. Acyl Coenzyme A:Cholesterol O-Acyltransferase, encoded by Soat1 or Soat2.
- h2o + cholest-5-en-3beta-yl docosanoate → proton + chsterol c + docosanoic acid in the endoplasmic reticulum. Steryl-Ester Acylhydrolase, encoded by Lipa or Cel.
- chsterol c + Docosenoyl-CoA → coenzyme a + cholest-5-en-3b-yl (13z-docosenoate) in the endoplasmic reticulum. Acyl Coenzyme A:Cholesterol O-Acyltransferase, encoded by Soat1 or Soat2.
- h2o + cholest-5-en-3b-yl (13z-docosenoate) → proton + chsterol c + 13-docosenoate in the endoplasmic reticulum. Steryl-Ester Acylhydrolase, encoded by Lipa or Cel.
- chsterol c + 11z-docosenoyl coenzyme a → coenzyme a + cholesterol-ester-11-docose in the endoplasmic reticulum. Acyl Coenzyme A:Cholesterol O-Acyltransferase, encoded by Soat1 or Soat2.
- h2o + cholesterol-ester-11-docose → proton + chsterol c + 11z-docosenoic acid in the endoplasmic reticulum. Steryl-Ester Acylhydrolase, encoded by Lipa or Cel.
- chsterol c + tricosanoyl coenzyme a → coenzyme a + cholesterol-ester-trico in the endoplasmic reticulum. Acyl Coenzyme A:Cholesterol O-Acyltransferase, encoded by Soat1 or Soat2.
- h2o + cholesterol-ester-trico → proton + chsterol c + tricosanoic acid in the endoplasmic reticulum. Steryl-Ester Acylhydrolase, encoded by Lipa or Cel.
- chsterol c + Lignoceroyl coenzyme A → coenzyme a + cholesterol-ester-tetraco in the endoplasmic reticulum. Acyl Coenzyme A:Cholesterol O-Acyltransferase, encoded by Soat1 or Soat2.
- h2o + cholesterol-ester-tetraco → proton + chsterol c + lignocerate in the endoplasmic reticulum. Steryl-Ester Acylhydrolase, encoded by Lipa or Cel.
- chsterol c + nervonyl coenzyme a → coenzyme a + cholest-5-en-3beta-yl (15z-tetracosenoate) in the endoplasmic reticulum. Acyl Coenzyme A:Cholesterol O-Acyltransferase, encoded by Soat1 or Soat2.
- h2o + cholest-5-en-3beta-yl (15z-tetracosenoate) → proton + chsterol c + nervonic acid in the endoplasmic reticulum. Steryl-Ester Acylhydrolase, encoded by Lipa or Cel.
- chsterol c + hexacosanoyl coa n c260coa c47h82n7o17p3s → coenzyme a + cholesterol-ester-hexacosa in the endoplasmic reticulum. Acyl Coenzyme A:Cholesterol O-Acyltransferase, encoded by Soat1 or Soat2.
- h2o + cholesterol-ester-hexacosa → proton + chsterol c + Hexacosanoic acid in the endoplasmic reticulum. Steryl-Ester Acylhydrolase, encoded by Lipa or Cel.
- chsterol c + 17z-hexacosenoyl coenzyme a → coenzyme a + cholesterol-ester-hexecose in the endoplasmic reticulum. Acyl Coenzyme A:Cholesterol O-Acyltransferase, encoded by Soat1 or Soat2.
- h2o + cholesterol-ester-hexecose → proton + chsterol c + 17z-hexacosenoic acid in the endoplasmic reticulum. Steryl-Ester Acylhydrolase, encoded by Lipa or Cel.
- chsterol c + stearidonyl coenzyme a → coenzyme a + cholesterol-ester-6,9,12,15-octa in the endoplasmic reticulum. Acyl Coenzyme A:Cholesterol O-Acyltransferase, encoded by Soat1 or Soat2.
- h2o + cholesterol-ester-6,9,12,15-octa → proton + chsterol c + stearidonic acid c18:4, n-3 in the endoplasmic reticulum. Steryl-Ester Acylhydrolase, encoded by Lipa or Cel.
- chsterol c + eicosatetranoyl coenzyme a → coenzyme a + cholesterol-ester-8,11,14,17-eico in the endoplasmic reticulum. Acyl Coenzyme A:Cholesterol O-Acyltransferase, encoded by Soat1 or Soat2.
- h2o + cholesterol-ester-8,11,14,17-eico → proton + chsterol c + omega-3-arachidonic acid in the endoplasmic reticulum. Steryl-Ester Acylhydrolase, encoded by Lipa or Cel.
- chsterol c + timnodonyl coenzyme a → coenzyme a + Cholest-5-En-3Beta-Yl (5Z,8Z,11Z,14Z,17Z-Eicosapentaenoate) in the endoplasmic reticulum. Acyl Coenzyme A:Cholesterol O-Acyltransferase, encoded by Soat1 or Soat2.
- h2o + Cholest-5-En-3Beta-Yl (5Z,8Z,11Z,14Z,17Z-Eicosapentaenoate) → proton + chsterol c + 5,8,11,14,17-eicosapentenoic acid in the endoplasmic reticulum. Steryl-Ester Acylhydrolase, encoded by Lipa or Cel.
- chsterol c + clupanodonyl coa → coenzyme a + cholest-5-en-3beta-yl (7z,10z,13z,16z,19z-docosapentaenoate) in the endoplasmic reticulum. Acyl Coenzyme A:Cholesterol O-Acyltransferase, encoded by Soat1 or Soat2.
- h2o + cholest-5-en-3beta-yl (7z,10z,13z,16z,19z-docosapentaenoate) → proton + chsterol c + docosapentaenoic acid in the endoplasmic reticulum. Steryl-Ester Acylhydrolase, encoded by Lipa or Cel.
- chsterol c + tetracosapentaenoyl coenzyme a, n-3 → coenzyme a + cholesterol-ester-9,12,15,18,21-tetra in the endoplasmic reticulum. Acyl Coenzyme A:Cholesterol O-Acyltransferase, encoded by Soat1 or Soat2.
- h2o + cholesterol-ester-9,12,15,18,21-tetra → proton + chsterol c + 9z,12z,15z,18z,21z-tetracosapentaenoic acid in the endoplasmic reticulum. Steryl-Ester Acylhydrolase, encoded by Lipa or Cel.
- chsterol c + tetracosahexaenoyl coenzyme a → coenzyme a + cholesterol-ester-6,9,12,15,18,21-tetra in the endoplasmic reticulum. Acyl Coenzyme A:Cholesterol O-Acyltransferase, encoded by Soat1 or Soat2.
- h2o + cholesterol-ester-6,9,12,15,18,21-tetra → proton + chsterol c + 6z,9z,12z,15z,18z,21z-tetracosahexaenoic acid in the endoplasmic reticulum. Steryl-Ester Acylhydrolase, encoded by Lipa or Cel.
- chsterol c + cervonyl coenzyme a → coenzyme a + Cholest-5-En-3Beta-Yl (4Z,7Z,10Z,13Z,16Z,19Z-Docosahexaenoate) in the endoplasmic reticulum. Acyl Coenzyme A:Cholesterol O-Acyltransferase, encoded by Soat1 or Soat2.
- h2o + Cholest-5-En-3Beta-Yl (4Z,7Z,10Z,13Z,16Z,19Z-Docosahexaenoate) → proton + chsterol c + cervonic acid, c22:6 n-3 in the endoplasmic reticulum. Steryl-Ester Acylhydrolase, encoded by Lipa or Cel.
- chsterol c + 11z,14z,17z-eicosatrienoyl coenzyme a → coenzyme a + cholesterol-ester-11,14,17-eico in the endoplasmic reticulum. Acyl Coenzyme A:Cholesterol O-Acyltransferase, encoded by Soat1 or Soat2.
- h2o + cholesterol-ester-11,14,17-eico → proton + chsterol c + 11z,14z,17z-eicosatrienoic acid in the endoplasmic reticulum. Steryl-Ester Acylhydrolase, encoded by Lipa or Cel.
- chsterol c + 13z,16z,19z-docosatrienoyl coenzyme a → coenzyme a + cholesterol-ester-13,16,19-doco in the endoplasmic reticulum. Acyl Coenzyme A:Cholesterol O-Acyltransferase, encoded by Soat1 or Soat2.
- h2o + cholesterol-ester-13,16,19-doco → proton + chsterol c + 13z,16z,19z-docosatrienoic acid in the endoplasmic reticulum. Steryl-Ester Acylhydrolase, encoded by Lipa or Cel.
- chsterol c + dihomo-gamma-linolenyl coenzyme a → coenzyme a + cholest-5-en-3beta-yl (8z,11z,14z-eicosatrienoate) in the endoplasmic reticulum. Acyl Coenzyme A:Cholesterol O-Acyltransferase, encoded by Soat1 or Soat2.
- h2o + cholest-5-en-3beta-yl (8z,11z,14z-eicosatrienoate) → proton + chsterol c + dihomo-gamma-linolenic acid (n-6) in the endoplasmic reticulum. Steryl-Ester Acylhydrolase, encoded by Lipa or Cel.
- chsterol c + adrenyl coenzyme a → coenzyme a + cholest-5-en-3beta-yl (7z,10z,13z,16z-docosatetraenoate) in the endoplasmic reticulum. Acyl Coenzyme A:Cholesterol O-Acyltransferase, encoded by Soat1 or Soat2.
- h2o + cholest-5-en-3beta-yl (7z,10z,13z,16z-docosatetraenoate) → proton + chsterol c + adrenic acid in the endoplasmic reticulum. Steryl-Ester Acylhydrolase, encoded by Lipa or Cel.
- chsterol c + tetracosatetraenoyl coenzyme a → coenzyme a + cholesterol-ester-9,12,15,18-tetraco in the endoplasmic reticulum. Acyl Coenzyme A:Cholesterol O-Acyltransferase, encoded by Soat1 or Soat2.
- h2o + cholesterol-ester-9,12,15,18-tetraco → proton + chsterol c + 9z,12z,15z,18z-tetracosatetraenoic acid in the endoplasmic reticulum. Steryl-Ester Acylhydrolase, encoded by Lipa or Cel.
- chsterol c + tetracosapentaenoyl coenzyme a, n-6 → coenzyme a + cholesterol-ester-6,9,12,15,18-tetraco in the endoplasmic reticulum. Acyl Coenzyme A:Cholesterol O-Acyltransferase, encoded by Soat1 or Soat2.
- h2o + cholesterol-ester-6,9,12,15,18-tetraco → proton + chsterol c + 6z,9z,12z,15z,18z-tetracosapentaenoic acid in the endoplasmic reticulum. Steryl-Ester Acylhydrolase, encoded by Lipa or Cel.
- chsterol c + docosa-4,7,10,13,16-pentaenoyl coenzyme a → coenzyme a + cholesterol-ester-4,7,10,13,16-docosa in the endoplasmic reticulum. Acyl Coenzyme A:Cholesterol O-Acyltransferase, encoded by Soat1 or Soat2.
- h2o + cholesterol-ester-4,7,10,13,16-docosa → proton + chsterol c + (4z,7z,10z,13z,16z)-docosa-4,7,10,13,16-pentaenoic acid in the endoplasmic reticulum. Steryl-Ester Acylhydrolase, encoded by Lipa or Cel.
- chsterol c + (11z,14z)-icosadienoyl coenzyme a → coenzyme a + cholest-5-en-3beta-yl (11z,14z-eicosadienoate) in the endoplasmic reticulum. Acyl Coenzyme A:Cholesterol O-Acyltransferase, encoded by Soat1 or Soat2.
- h2o + cholest-5-en-3beta-yl (11z,14z-eicosadienoate) → proton + chsterol c + 11z,14z-eicosadienoic acid in the endoplasmic reticulum. Steryl-Ester Acylhydrolase, encoded by Lipa or Cel.
- chsterol c + 13z,16z-docosadienoyl coenzyme a → coenzyme a + cholest-5-en-3beta-yl (13z,16z-docosadienoate) in the endoplasmic reticulum. Acyl Coenzyme A:Cholesterol O-Acyltransferase, encoded by Soat1 or Soat2.
- h2o + cholest-5-en-3beta-yl (13z,16z-docosadienoate) → proton + chsterol c + 13z,16z-docosadienoic acid in the endoplasmic reticulum. Steryl-Ester Acylhydrolase, encoded by Lipa or Cel.
- nicotinamide adenine dinucleotide phosphate + 5alpha-cholest-7-en-3beta-ol ⇌ proton + nicotinamide adenine dinucleotide phosphate - reduced + 5alpha-cholesta-7,24-dien-3beta-ol in the endoplasmic reticulum. lanosterol D24-reductase Biosynthesis of steroids EC:1.3.1.72, encoded by Dhcr24.
- flavin adenine dinucleotide reduced + 5alpha-cholesta-7,24-dien-3beta-ol → flavin adenine dinucleotide oxidized + 5alpha-cholest-7-en-3beta-ol in the endoplasmic reticulum. 24-dehydrocholesterol reductase [Precursor], encoded by Dhcr24 or Cyp7a1.
- o2 + proton + nicotinamide adenine dinucleotide phosphate - reduced + 5alpha-cholesta-7,24-dien-3beta-ol → 2 h2o + nicotinamide adenine dinucleotide phosphate + 7-dehydrodesmosterol in the endoplasmic reticulum. Lathosterol oxidase, encoded by Sc5d.
- proton + nicotinamide adenine dinucleotide phosphate - reduced + 7-dehydrodesmosterol → nicotinamide adenine dinucleotide phosphate + desmosterol; 3beta-cholesta-5,24-dien-3-ol in the endoplasmic reticulum. 7-dehydrocholesterol reductase (EC 1.3.1.21), encoded by Dhcr7.
- flavin adenine dinucleotide reduced + desmosterol; 3beta-cholesta-5,24-dien-3-ol → flavin adenine dinucleotide oxidized + chsterol c in the endoplasmic reticulum. 24-dehydrocholesterol reductase [Precursor], encoded by Dhcr24.
- proton + nicotinamide adenine dinucleotide phosphate - reduced + zymosterol c27h44o ⇌ nicotinamide adenine dinucleotide phosphate + 5alpha-cholest-8-en-3beta-ol in the endoplasmic reticulum. 24-dehydrocholesterol reductase (NADPH) (EC 1.3.1.72), encoded by Dhcr24.
- zymosterol c27h44o → 5alpha-cholesta-7,24-dien-3beta-ol in the endoplasmic reticulum. 3-beta-hydroxysteroid-delta(8),delta(7)-isomerase (EC 5.3.3.5), encoded by Ebp.
- o2 + nicotinamide adenine dinucleotide + 4 methylzymosterol intermediate 2 c28h44o → co2 + proton + nicotinamide adenine dinucleotide - reduced + 5alpha-Cholesta-8,24-dien-3-one in the endoplasmic reticulum. C-4 methyl sterol oxidase, encoded by Msmo1 or Nsdhl or Faxdc2.
- nicotinamide adenine dinucleotide + 4 methylzymosterol intermediate 1 c29h46o3 → co2 + proton + nicotinamide adenine dinucleotide - reduced + 4 methylzymosterol intermediate 2 c28h44o in the endoplasmic reticulum. C-3 sterol dehydrogenase (4-methylzymosterol) (EC 5.3.3.1), encoded by Nsdhl or LOC100768776.
- 2 farnesyl diphosphate → presqualene diphosphate + diphosphate in the endoplasmic reticulum. Farnesyl-diphosphate farnesyltransferase, encoded by Fdft1.
- h2o + acetyl-coa + acetoacetyl-coa → coenzyme a + proton + hydroxymethylglutaryl coa c27h39n7o20p3s in the mitochondrion. Hydroxymethylglutaryl CoA synthase (ir), encoded by Hmgcs2.
- hydroxymethylglutaryl coa c27h39n7o20p3s → acetyl-coa + acetoacetate in the mitochondrion. hydroxymethylglutaryl-CoA lyase (EC 4.1.3.4), encoded by Hmgcl.
- coenzyme a + atp c10h12n5o13p3 + acetoacetate → amp c10h12n5o7p + diphosphate + acetoacetyl-coa in the mitochondrion. acetoacetyl-CoA synthetase (EC 6.2.1.16), encoded by Aacs.

Subsystem: CHOLESTEROL METABOLISM